outputA (diCenzo-GC/Tn-Core): Cysteine and methionine metabolism
Organism: an organism or community that the file does not name
9 reactions and 8 genes.
The model file names no subsystems; reactions are grouped by the subsystem or pathway that their identifiers have in BiGG, VMH, KEGG or MetaCyc, so a group may be only a fragment of its pathway.

1. Succinyl-CoA:L-homoserine O-succinyltransferase (rxn01304_c0), EC 2.3.1.46
   L-Homoserine + Succinyl-CoA -> CoA + O-Succinyl-L-homoserine  (cytosol)
   Genes: smc03797

2. O-Succinyl-L-homoserine succinate-lyase (adding cysteine) (rxn05957_c0), EC 2.5.1.-, 2.5.1.48
   H2S + O-Succinyl-L-homoserine -> H+ + Homocysteine + Succinate  (cytosol)
   Genes: smc02217

3. 5-Methyltetrahydrofolate:L-homocysteine S-methyltransferase (rxn00693_c0), EC 2.1.1.13
   Homocysteine + 5-Methyltetrahydrofolate <-> L-Methionine + Tetrahydrofolate  (cytosol)
   Genes: smc03112

4. ATP:L-methione S-adenosyltransferase (rxn00126_c0), EC 2.5.1.6
   ATP + H2O + L-Methionine -> PPi + Phosphate + S-Adenosyl-L-methionine  (cytosol)
   Genes: smc01109

5. S-Adenosyl-L-homocysteine hydrolase (rxn00141_c0), EC 3.3.1.1
   H2O + S-Adenosyl-homocysteine <-> Homocysteine + Adenosine  (cytosol)
   Genes: smc02755

6. serine O-acetyltransferase (rxn00423_c0), EC 2.3.1.30
   Acetyl-CoA + L-Serine -> CoA + O-Acetyl-L-serine  (cytosol)
   Genes: smc02113

7. O3-Acetyl-L-serine acetate-lyase (adding hydrogen sulfide) (rxn00649_c0), EC 2.5.1.47, 2.5.1.65
   H2S + O-Acetyl-L-serine -> H+ + Acetate + L-Cysteine  (cytosol)
   Genes: smc00421

8. L-Cysteine L-homocysteine-lyase (deaminating) (rxn00566_c0), EC 4.1.99.1, 4.4.1.1, 4.4.1.28
   H2O + L-Cysteine -> H2S + Pyruvate + NH3  (cytosol)
   Genes: smc02117

9. O-Acetyl-L-homoserine acetate-lyase (adding methanethiol) (rxn00952_c0), EC 2.5.1.49, 4.2.99.10
   O-Acetyl-L-homoserine + H2S -> H+ + Acetate + Homocysteine  (cytosol)
   Genes: smc02217

Genes: smc02217, smc00421, smc03112, smc03797, smc02113, smc02117, smc01109, smc02755